Pathway: Biosynthesis of secondary metabolites - Rickettsia prowazekii Rp22
KEGG pathway rpq01110
Organism: Rickettsia prowazekii Rp22 (Prokaryotes > Bacteria > Alphaproteobacteria > Rickettsia)
The steps and any description are KEGG's general ones. This genome's genes are matched to them by orthology.
Class: Pathway map

[Ubiquinone biosynthesis, prokaryotes, chorismate (+ polyprenyl-PP) => ubiquinol (module M00117, partly present)]
Step 1: Chorismate <=> 4-Hydroxybenzoate. Reaction R01302. No gene is listed for this step.
Step 2: 4-Hydroxybenzoate + all-trans-Polyprenyl diphosphate <=> 4-Hydroxy-3-polyprenylbenzoate. all-trans-Polyprenyl diphosphate + 4-Hydroxybenzoate <=> 4-Hydroxy-3-polyprenylbenzoate + Diphosphate (R05000, EC 2.5.1.39). Catalysed by 4-hydroxybenzoate polyprenyltransferase: ubiA (rpr22_CDS664).
Step 3: 4-Hydroxy-3-polyprenylbenzoate <=> 2-Polyprenylphenol. 2-Polyprenylphenol + CO2 <=> 4-Hydroxy-3-polyprenylbenzoate (R04985, EC 4.1.1.98). Catalysed by 4-hydroxy-3-polyprenylbenzoate decarboxylase: ubiD (rpr22_CDS801); flavin prenyltransferase: ubiX (rpr22_CDS523).
Step 4: 2-Polyprenylphenol <=> 2-Polyprenyl-6-hydroxyphenol. Reaction R08768. No gene is listed for this step.
Step 5: 2-Polyprenyl-6-hydroxyphenol <=> 2-Polyprenyl-6-methoxyphenol. 2-Polyprenyl-6-hydroxyphenol + S-Adenosyl-L-methionine <=> 2-Polyprenyl-6-methoxyphenol + S-Adenosyl-L-homocysteine (R08769, EC 2.1.1.222). Catalysed by 2-polyprenyl-6-hydroxyphenyl methylase / 3-demethylubiquinone-9 3-methyltransferase: ubiG (rpr22_CDS601).
Step 6: 2-Polyprenyl-6-methoxyphenol <=> 2-Methoxy-6-all-trans-polyprenyl-1,4-benzoquinol. 2-Polyprenyl-6-methoxyphenol + Oxygen <=> 2-Methoxy-6-all-trans-polyprenyl-1,4-benzoquinol + H2O (R12658, EC 1.14.13.-). Catalysed by 2-octaprenyl-6-methoxyphenol hydroxylase: ubiH (rpr22_CDS538).
Step 7: 2-Methoxy-6-all-trans-polyprenyl-1,4-benzoquinol <=> 5-Methoxy-2-methyl-3-(all-trans-polyprenyl)benzene-1,4-diol. S-Adenosyl-L-methionine + 2-Methoxy-6-all-trans-polyprenyl-1,4-benzoquinol <=> S-Adenosyl-L-homocysteine + 5-Methoxy-2-methyl-3-(all-trans-polyprenyl)benzene-1,4-diol (R09737, EC 2.1.1.201). Catalysed by demethylmenaquinone methyltransferase / 2-methoxy-6-polyprenyl-1,4-benzoquinol methylase: ubiE (rpr22_CDS657).
Step 8: 5-Methoxy-2-methyl-3-(all-trans-polyprenyl)benzene-1,4-diol <=> 3-Demethylubiquinol. 5-Methoxy-2-methyl-3-(all-trans-polyprenyl)benzene-1,4-diol + Reduced acceptor + Oxygen <=> 3-Demethylubiquinol + Acceptor + H2O (R12067, EC 1.14.99.60). Catalysed by 3-demethoxyubiquinol 3-hydroxylase: coq7 (rpr22_CDS184).
Step 9: 3-Demethylubiquinol <=> Ubiquinol. S-Adenosyl-L-methionine + 3-Demethylubiquinol <=> S-Adenosyl-L-homocysteine + Ubiquinol (R12657, EC 2.1.1.64). Catalysed by 2-polyprenyl-6-hydroxyphenyl methylase / 3-demethylubiquinone-9 3-methyltransferase: ubiG.

[Lysine biosynthesis, DAP aminotransferase pathway, aspartate => lysine (module M00527, partly present)]
Step 1: L-Aspartate <=> 4-Phospho-L-aspartate. ATP + L-Aspartate <=> ADP + 4-Phospho-L-aspartate (R00480, EC 2.7.2.4). Catalysed by aspartate kinase: lysC (rpr22_CDS734).
Step 2: 4-Phospho-L-aspartate <=> L-Aspartate 4-semialdehyde. L-Aspartate 4-semialdehyde + Orthophosphate + NADP+ <=> 4-Phospho-L-aspartate + NADPH + H+ (R02291, EC 1.2.1.11). Catalysed by aspartate-semialdehyde dehydrogenase: asd (rpr22_CDS310).
Step 3: L-Aspartate 4-semialdehyde <=> (2S,4S)-4-Hydroxy-2,3,4,5-tetrahydrodipicolinate. L-Aspartate 4-semialdehyde + Pyruvate <=> (2S,4S)-4-Hydroxy-2,3,4,5-tetrahydrodipicolinate + H2O (R10147, EC 4.3.3.7). Catalysed by 4-hydroxy-tetrahydrodipicolinate synthase: dapA (rpr22_CDS419).
Step 4: (2S,4S)-4-Hydroxy-2,3,4,5-tetrahydrodipicolinate <=> 2,3,4,5-Tetrahydrodipicolinate. 2,3,4,5-Tetrahydrodipicolinate + NAD+ + H2O <=> (2S,4S)-4-Hydroxy-2,3,4,5-tetrahydrodipicolinate + NADH + H+ (R04198, EC 1.17.1.8). Catalysed by 4-hydroxy-tetrahydrodipicolinate reductase: dapB (rpr22_CDS142). Alternatively: 2,3,4,5-Tetrahydrodipicolinate + NADP+ + H2O <=> (2S,4S)-4-Hydroxy-2,3,4,5-tetrahydrodipicolinate + NADPH + H+ (R04199, EC 1.17.1.8). Catalysed by 4-hydroxy-tetrahydrodipicolinate reductase: dapB.
Step 5: 2,3,4,5-Tetrahydrodipicolinate <=> LL-2,6-Diaminoheptanedioate. Reaction R07613. No gene is listed for this step.
Step 6: LL-2,6-Diaminoheptanedioate <=> meso-2,6-Diaminoheptanedioate (R02735, EC 5.1.1.7). Catalysed by diaminopimelate epimerase: dapF (rpr22_CDS405).
Step 7: meso-2,6-Diaminoheptanedioate <=> L-Lysine. Reaction R00451. No gene is listed for this step.

[Heme biosynthesis, plants and bacteria, glutamate => heme (module M00121, partly present)]
Step 1: L-Glutamate <=> L-Glutamyl-tRNA(Glu). tRNA(Glu) + L-Glutamate + ATP <=> L-Glutamyl-tRNA(Glu) + Diphosphate + AMP (R05578, EC 6.1.1.17). Catalysed by glutamyl-tRNA synthetase: gltX1 (rpr22_CDS319), gltX2 (rpr22_CDS602).
Step 2: L-Glutamyl-tRNA(Glu) <=> (S)-4-Amino-5-oxopentanoate. Reaction R04109. No gene is listed for this step.
Step 3: (S)-4-Amino-5-oxopentanoate <=> 5-Aminolevulinate. Reaction R02272. No gene is listed for this step.
Step 4: 5-Aminolevulinate <=> Porphobilinogen. 2 5-Aminolevulinate <=> Porphobilinogen + 2 H2O (R00036, EC 4.2.1.24). Catalysed by porphobilinogen synthase: hemB (rpr22_CDS521).
Step 5: Porphobilinogen <=> Hydroxymethylbilane. 4 Porphobilinogen + H2O <=> Hydroxymethylbilane + 4 Ammonia (R00084, EC 2.5.1.61). Catalysed by hydroxymethylbilane synthase: hemC (rpr22_CDS456).
Step 6: Hydroxymethylbilane <=> Uroporphyrinogen III. Reaction R03165. No gene is listed for this step.
Step 7: Uroporphyrinogen III <=> Coproporphyrinogen III. Uroporphyrinogen III <=> Coproporphyrinogen III + 4 CO2 (R03197, EC 4.1.1.37). Catalysed by uroporphyrinogen decarboxylase: hemE (rpr22_CDS864).
Step 8: Coproporphyrinogen III <=> Protoporphyrinogen IX. Coproporphyrinogen III + Oxygen <=> Protoporphyrinogen IX + 2 CO2 + 2 H2O (R03220, EC 1.3.3.3). Catalysed by coproporphyrinogen III oxidase: hemF (rpr22_CDS861).
Step 9: Protoporphyrinogen IX => Protoporphyrin. Protoporphyrinogen IX + 3 Acceptor <=> Protoporphyrin + 3 Reduced acceptor (R12605, EC 1.3.99.-). Catalysed by protoporphyrinogen IX oxidase: rpr22_CDS862.
Step 10: Protoporphyrin <=> Heme. Protoporphyrin + Fe2+ <=> Heme + 2 H+ (R00310, EC 4.98.1.1). Catalysed by protoporphyrin/coproporphyrin ferrochelatase: hemH (rpr22_CDS863).

[Glyoxylate cycle (module M00012, partly present)]
Step 1: Acetyl-CoA + Oxaloacetate <=> Citrate. Citrate + CoA <=> Acetyl-CoA + H2O + Oxaloacetate (R00351, EC 2.3.3.1). Catalysed by citrate synthase: gltA (rpr22_CDS824).
Step 2: Citrate <=> cis-Aconitate. Citrate <=> cis-Aconitate + H2O (R01325, EC 4.2.1.3). Catalysed by aconitate hydratase: acnA (rpr22_CDS780).
Step 3: cis-Aconitate <=> Isocitrate. Isocitrate <=> cis-Aconitate + H2O (R01900, EC 4.2.1.3). Catalysed by aconitate hydratase: acnA.
Step 4: Isocitrate <=> Glyoxylate. Reaction R00479. No gene is listed for this step.
Step 5: Acetyl-CoA + Glyoxylate => (S)-Malate. Reaction R00472 or R00473 then R10612. No gene is listed for this step.
Step 6: (S)-Malate <=> Oxaloacetate. (S)-Malate + NAD+ <=> Oxaloacetate + NADH + H+ (R00342, EC 1.1.1.37). Catalysed by malate dehydrogenase: mdh (rpr22_CDS368).

[Further reactions]
* Acetyl-CoA <=> Acetoacetyl-CoA. 2 Acetyl-CoA <=> CoA + Acetoacetyl-CoA (R00238, EC 2.3.1.9). Catalysed by acetyl-CoA C-acetyltransferase: paaJ (rpr22_CDS717).
* trans-Anhydromevalonate 5-phosphate <=> Isopentenyl phosphate. trans-Anhydromevalonate 5-phosphate <=> Isopentenyl phosphate + CO2 (R12895, EC 4.1.1.126). Catalysed by flavin prenyltransferase: ubiX.
* Isopentenyl diphosphate <=> Dimethylallyl diphosphate (R01123, EC 5.3.3.2). Catalysed by isopentenyl-diphosphate Delta-isomerase: fni (rpr22_CDS443).
* 3-Methyl-2-oxobutanoic acid <=> L-Valine. L-Valine + 2-Oxoglutarate <=> 3-Methyl-2-oxobutanoic acid + L-Glutamate (R01214, EC 2.6.1.42). Catalysed by branched-chain amino acid aminotransferase: ilvE (rpr22_CDS418).
* (S)-3-Methyl-2-oxopentanoic acid <=> L-Isoleucine. L-Isoleucine + 2-Oxoglutarate <=> (S)-3-Methyl-2-oxopentanoic acid + L-Glutamate (R02199, EC 2.6.1.42). Catalysed by branched-chain amino acid aminotransferase: ilvE.
* Glycine <=> L-Serine. 5,10-Methylenetetrahydrofolate + Glycine + H2O <=> Tetrahydrofolate + L-Serine (R00945, EC 2.1.2.1). Catalysed by glycine hydroxymethyltransferase: glyA (rpr22_CDS723).
* Glycine <=> Ammonia. Glycine + Tetrahydrofolate + NAD+ <=> 5,10-Methylenetetrahydrofolate + Ammonia + CO2 + NADH + H+ (R01221, EC 1.4.1.27). Catalysed by dihydrolipoyl dehydrogenase: lpdA2 (rpr22_CDS450), lpdA1 (rpr22_CDS786).
* Demethylmenaquinol <=> Menaquinol. Demethylmenaquinol + S-Adenosyl-L-methionine <=> Menaquinol + S-Adenosyl-L-homocysteine (R09736, EC 2.1.1.163). Catalysed by demethylmenaquinone methyltransferase / 2-methoxy-6-polyprenyl-1,4-benzoquinol methylase: ubiE.
* D-Mannose 6-phosphate <=> D-Mannose 1-phosphate (R01818, EC 5.4.2.8). Catalysed by phosphomannomutase: exoC (rpr22_CDS493).
* Glycine <=> 5-Aminolevulinate. Succinyl-CoA + Glycine <=> 5-Aminolevulinate + CoA + CO2 (R00830, EC 2.3.1.37). Catalysed by 5-aminolevulinate synthase: hemA (rpr22_CDS821).
* Anthraniloyl-CoA <=> 2-Methylquinolin-4-ol. Anthraniloyl-CoA + 2 Malonyl-CoA <=> 2-Methylquinolin-4-ol + 3 CO2 + 3 CoA (R12049, EC 2.3.1.-). Catalysed by acyl carrier protein: acpP (rpr22_CDS746).
* L-Methionine <=> S-Adenosyl-L-methionine. Orthophosphate + Diphosphate + S-Adenosyl-L-methionine <=> ATP + L-Methionine + H2O (R00177, EC 2.5.1.6). Catalysed by S-adenosylmethionine synthetase: metK (rpr22_CDS759).
* Ammonia <=> L-Glutamine. ATP + L-Glutamate + Ammonia <=> ADP + Orthophosphate + L-Glutamine (R00253, EC 6.3.1.2). Catalysed by glutamine synthetase: glnA (rpr22_CDS480).
* dTDP-4-dehydro-beta-L-rhamnose <=> dTDP-L-rhamnose. dTDP-L-rhamnose + NADP+ <=> dTDP-4-dehydro-beta-L-rhamnose + NADPH + H+ (R02777, EC 1.1.1.133). Catalysed by dTDP-4-dehydrorhamnose reductase: rpr22_CDS325.
* Phenylpyruvate <=> L-Phenylalanine. L-Phenylalanine + 2-Oxoglutarate <=> Phenylpyruvate + L-Glutamate (R00694, EC 2.6.1.1). Catalysed by aspartate aminotransferase: aatA (rpr22_CDS085).
* trans,trans-Farnesyl diphosphate <=> di-trans,poly-cis-Undecaprenyl diphosphate. trans,trans-Farnesyl diphosphate + 8 Isopentenyl diphosphate <=> di-trans,poly-cis-Undecaprenyl diphosphate + 8 Diphosphate (R06447, EC 2.5.1.31). Catalysed by undecaprenyl diphosphate synthase: uppS (rpr22_CDS415).
* trans,trans-Farnesyl diphosphate <=> all-trans-Octaprenyl diphosphate. trans,trans-Farnesyl diphosphate + 5 Isopentenyl diphosphate <=> all-trans-Octaprenyl diphosphate + 5 Diphosphate (R09248, EC 2.5.1.90). Catalysed by octaprenyl-diphosphate synthase: ispB (rpr22_CDS468).
* Acyl-carrier protein + Malonyl-CoA <=> Malonyl-[acyl-carrier protein]. Malonyl-CoA + Acyl-carrier protein <=> CoA + Malonyl-[acyl-carrier protein] (R01626, EC 2.3.1.39). Catalysed by [acyl-carrier-protein] S-malonyltransferase: fabD (rpr22_CDS716).
* cis-beta-D-Glucosyl-2-hydroxycinnamate <=> cis-2-Hydroxycinnamate. cis-beta-D-Glucosyl-2-hydroxycinnamate + H2O <=> cis-2-Hydroxycinnamate + D-Glucose (R04998, EC 3.2.1.21). Catalysed by beta-glucosidase: rpr22_CDS684.
* Malonyl-CoA <=> Dodecanoyl-[acyl-carrier protein]. Malonyl-CoA + Acetyl-CoA <=> Dodecanoyl-[acyl-carrier protein] (R11671). Catalysed by 3-oxoacyl-[acyl-carrier protein] reductase: fabG (rpr22_CDS745); enoyl-[acyl-carrier protein] reductase I: fabI (rpr22_CDS357); [acyl-carrier-protein] S-malonyltransferase: fabD.
* L-Aspartate <=> Oxaloacetate. L-Aspartate + 2-Oxoglutarate <=> Oxaloacetate + L-Glutamate (R00355, EC 2.6.1.1). Catalysed by aspartate aminotransferase: aatA.
* Pyruvate <=> Acetyl-CoA. Pyruvate + CoA + NAD+ <=> Acetyl-CoA + CO2 + NADH + H+ (R00209, EC 1.2.1.104). Catalysed by pyruvate dehydrogenase E1 component subunit alpha: pdhA (rpr22_CDS255); pyruvate dehydrogenase E1 component subunit beta: pdhB (rpr22_CDS256); dihydrolipoyl dehydrogenase: lpdA2, lpdA1; pyruvate dehydrogenase E2 component (dihydrolipoyllysine-residue acetyltransferase): pdhC (rpr22_CDS511).
* 4-Coumarate <=> 4-Hydroxystyrene. 4-Coumarate <=> 4-Hydroxystyrene + CO2 (R02952, EC 4.1.1.102). Catalysed by flavin prenyltransferase: ubiX.
* L-Tyrosine <=> 3-(4-Hydroxyphenyl)pyruvate. L-Tyrosine + 2-Oxoglutarate <=> 3-(4-Hydroxyphenyl)pyruvate + L-Glutamate (R00734, EC 2.6.1.1). Catalysed by aspartate aminotransferase: aatA.
* Dimethylallyl diphosphate <=> tRNA containing 6-isopentenyladenosine. Dimethylallyl diphosphate + tRNA adenine <=> Diphosphate + tRNA containing 6-isopentenyladenosine (R01122, EC 2.5.1.75). Catalysed by tRNA dimethylallyltransferase: miaA (rpr22_CDS494).
* 2-Oxoglutarate <=> Succinyl-CoA. 2-Oxoglutarate + CoA + NAD+ <=> Succinyl-CoA + CO2 + NADH + H+ (R08549, EC 1.2.1.105). Catalysed by 2-oxoglutarate dehydrogenase E1 component: sucA (rpr22_CDS172); dihydrolipoyl dehydrogenase: lpdA2, lpdA1; 2-oxoglutarate dehydrogenase E2 component (dihydrolipoamide succinyltransferase): sucB (rpr22_CDS171).
* Uroporphyrinogen I <=> Coproporphyrinogen I. Uroporphyrinogen I <=> Coproporphyrinogen I + 4 CO2 (R04972, EC 4.1.1.37). Catalysed by uroporphyrinogen decarboxylase: hemE.
* Heme <=> Heme O. Heme + H2O + trans,trans-Farnesyl diphosphate <=> Heme O + Diphosphate (R07411, EC 2.5.1.141). Catalysed by heme o synthase: cyoB (rpr22_CDS339).
* Heme O <=> Heme A. Heme O + H2O + 2 Acceptor <=> Heme A + 2 Reduced acceptor (R07412, EC 1.17.99.9). Catalysed by heme a synthase: coxW (rpr22_CDS251).
* 2-Oxo-5-methylthiopentanoic acid <=> Homomethionine. 2-Oxo-5-methylthiopentanoic acid + L-Amino acid <=> Homomethionine + 2-Oxo acid (R08622, EC 2.6.1.-). Catalysed by branched-chain amino acid aminotransferase: ilvE.
* CDP-diacylglycerol <=> Phosphatidylserine. CDP-diacylglycerol + L-Serine <=> CMP + Phosphatidylserine (R01800, EC 2.7.8.8). Catalysed by CDP-diacylglycerol---serine O-phosphatidyltransferase: pssA (rpr22_CDS236).
* Phosphatidylserine <=> Phosphatidylethanolamine. Phosphatidylserine <=> Phosphatidylethanolamine + CO2 (R02055, EC 4.1.1.65). Catalysed by phosphatidylserine decarboxylase: psd (rpr22_CDS235).
* Phosphatidylethanolamine <=> Phosphatidate. Phosphatidylethanolamine + H2O <=> Ethanolamine + Phosphatidate (R02051, EC 3.1.4.4). Catalysed by phospholipase D: pldA (rpr22_CDS799).
* Phosphatidate <=> CDP-diacylglycerol. CTP + Phosphatidate <=> Diphosphate + CDP-diacylglycerol (R01799, EC 2.7.7.41). Catalysed by phosphatidate cytidylyltransferase: cdsA (rpr22_CDS414).
* Phosphatidylcholine <=> Phosphatidate. Phosphatidylcholine + H2O <=> Phosphatidate + Choline (R01310, EC 3.1.4.4). Catalysed by phospholipase D: pldA.
* Phosphatidate <=> 1-Acyl-sn-glycerol 3-phosphate. Phosphatidate + CoA <=> 1-Acyl-sn-glycerol 3-phosphate + Acyl-CoA (R02241, EC 2.3.1.51). Catalysed by 1-acyl-sn-glycerol-3-phosphate acyltransferase: plsC (rpr22_CDS458).
* ADP <=> ATP. ATP + NDP <=> ADP + Nucleoside triphosphate (R00331, EC 2.7.4.6). Catalysed by nucleoside-diphosphate kinase: ndk (rpr22_CDS053).
* sn-Glycerol 3-phosphate <=> Glycerone phosphate. sn-Glycerol 3-phosphate + NAD+ <=> Glycerone phosphate + NADH + H+ (R00842, EC 1.1.1.94). Catalysed by glycerol-3-phosphate dehydrogenase (NAD(P)+): gpsA (rpr22_CDS432).
* sn-Glycerol 3-phosphate <=> Glycerone phosphate. sn-Glycerol 3-phosphate + NADP+ <=> Glycerone phosphate + NADPH + H+ (R00844, EC 1.1.1.94). Catalysed by glycerol-3-phosphate dehydrogenase (NAD(P)+): gpsA.
* 2-Polyprenyl-6-methoxyphenol <=> 2-Polyprenyl-6-methoxy-1,4-benzoquinone. 2-Polyprenyl-6-methoxyphenol + Oxygen <=> 2-Polyprenyl-6-methoxy-1,4-benzoquinone + H2O (R08773, EC 1.14.13.-). Catalysed by 2-octaprenyl-6-methoxyphenol hydroxylase: ubiH.
* 2-Polyprenyl-6-methoxy-1,4-benzoquinone <=> 2-Polyprenyl-3-methyl-6-methoxy-1,4-benzoquinone. 2-Polyprenyl-6-methoxy-1,4-benzoquinone + S-Adenosyl-L-methionine <=> 2-Polyprenyl-3-methyl-6-methoxy-1,4-benzoquinone + S-Adenosyl-L-homocysteine (R08774). Catalysed by demethylmenaquinone methyltransferase / 2-methoxy-6-polyprenyl-1,4-benzoquinol methylase: ubiE.
* 2-Polyprenyl-3-methyl-6-methoxy-1,4-benzoquinone <=> 2-Polyprenyl-3-methyl-5-hydroxy-6-methoxy-1,4-benzoquinone. 2-Polyprenyl-3-methyl-6-methoxy-1,4-benzoquinone + Reduced acceptor + Oxygen <=> 2-Polyprenyl-3-methyl-5-hydroxy-6-methoxy-1,4-benzoquinone + Acceptor + H2O (R08775, EC 1.14.13.-). Catalysed by 3-demethoxyubiquinol 3-hydroxylase: coq7.
* D-Ribose 5-phosphate <=> D-Ribulose 5-phosphate (R01056, EC 5.3.1.6). Catalysed by ribose 5-phosphate isomerase B: lacA (rpr22_CDS293).
* 2-Oxoadipate <=> Glutaryl-CoA. 2-Oxoadipate + CoA + NAD+ <=> Glutaryl-CoA + CO2 + NADH + H+ (R01933, EC 1.2.1.-). Catalysed by dihydrolipoyl dehydrogenase: lpdA2, lpdA1; 2-oxoglutarate dehydrogenase E2 component (dihydrolipoamide succinyltransferase): sucB.
* Propanoyl-CoA <=> (S)-Methylmalonyl-CoA. ATP + Propanoyl-CoA + HCO3- <=> ADP + Orthophosphate + (S)-Methylmalonyl-CoA (R01859, EC 6.4.1.3). Catalysed by propionyl-CoA carboxylase alpha subunit: accC (rpr22_CDS596); propionyl-CoA carboxylase beta subunit: pccB (rpr22_CDS597).
* Isocitrate <=> Oxalosuccinate. Isocitrate + NADP+ <=> Oxalosuccinate + NADPH + H+ (R01899, EC 1.1.1.42). Catalysed by isocitrate dehydrogenase: icd (rpr22_CDS259).
* Oxalosuccinate <=> 2-Oxoglutarate. Oxalosuccinate <=> 2-Oxoglutarate + CO2 (R00268, EC 1.1.1.42). Catalysed by isocitrate dehydrogenase: icd.
* (S)-Malate <=> Fumarate. (S)-Malate <=> Fumarate + H2O (R01082, EC 4.2.1.2). Catalysed by fumarate hydratase, class II: fumC (rpr22_CDS642).
* 1D-myo-Inositol 3-phosphate <=> myo-Inositol. 1D-myo-Inositol 3-phosphate + H2O <=> myo-Inositol + Orthophosphate (R01187, EC 3.1.3.25). Catalysed by myo-inositol-1(or 4)-monophosphatase: suhB (rpr22_CDS233).
* Succinate <=> Succinyl-CoA. ATP + Succinate + CoA <=> ADP + Orthophosphate + Succinyl-CoA (R00405, EC 6.2.1.5). Catalysed by succinyl-CoA synthetase alpha subunit: sucD (rpr22_CDS422); succinyl-CoA synthetase beta subunit: sucC (rpr22_CDS423).
* Succinate <=> Fumarate. Quinone + Succinate <=> Hydroquinone + Fumarate (R02164, EC 1.3.5.1). Catalysed by succinate dehydrogenase flavoprotein subunit: sdhA (rpr22_CDS122); succinate dehydrogenase iron-sulfur subunit: sdhB (rpr22_CDS042); succinate dehydrogenase cytochrome b subunit: sdhC (rpr22_CDS120); succinate dehydrogenase membrane anchor subunit: sdhD (rpr22_CDS121).
* Fe-coproporphyrin III <=> Coproporphyrin III. Fe-coproporphyrin III + 2 H+ <=> Coproporphyrin III + Fe2+ (R11329, EC 4.99.1.9). Catalysed by protoporphyrin/coproporphyrin ferrochelatase: hemH.
* AMP <=> ADP. ATP + AMP <=> 2 ADP (R00127, EC 2.7.4.3). Catalysed by adenylate kinase: adk (rpr22_CDS617).
* L-Leucine <=> 4-Methyl-2-oxopentanoate. L-Leucine + 2-Oxoglutarate <=> 4-Methyl-2-oxopentanoate + L-Glutamate (R01090, EC 2.6.1.42). Catalysed by branched-chain amino acid aminotransferase: ilvE.
* Apo-[acyl-carrier protein] <=> Acyl-carrier protein. CoA + Apo-[acyl-carrier protein] <=> Adenosine 3',5'-bisphosphate + Acyl-carrier protein (R01625, EC 2.7.8.7). Catalysed by holo-[acyl-carrier protein] synthase: acpS (rpr22_CDS555).
* (S)-3-Hydroxybutanoyl-CoA <=> Acetoacetyl-CoA. (S)-3-Hydroxybutanoyl-CoA + NAD+ <=> Acetoacetyl-CoA + NADH + H+ (R01975, EC 1.1.1.35). Catalysed by 3-hydroxyacyl-CoA dehydrogenase / enoyl-CoA hydratase / 3-hydroxybutyryl-CoA epimerase: fadB (rpr22_CDS537).
* Prunasin <=> Mandelonitrile. Prunasin + H2O <=> Mandelonitrile + D-Glucose (R02558, EC 3.2.1.21). Catalysed by beta-glucosidase: rpr22_CDS684.
* Prunasin <=> Amygdalin. Prunasin + D-Glucose <=> Amygdalin + H2O (R02985, EC 3.2.1.21). Catalysed by beta-glucosidase: rpr22_CDS684.
* (S)-3-Hydroxybutanoyl-CoA <=> Crotonoyl-CoA. (S)-3-Hydroxybutanoyl-CoA <=> Crotonoyl-CoA + H2O (R03026, EC 4.2.1.17). Catalysed by 3-hydroxyacyl-CoA dehydrogenase / enoyl-CoA hydratase / 3-hydroxybutyryl-CoA epimerase: fadB.
* 1-(5-Phospho-D-ribosyl)-5-amino-4-imidazolecarboxylate <=> 1-(5'-Phosphoribosyl)-5-amino-4-(N-succinocarboxamide)-imidazole. ATP + 1-(5-Phospho-D-ribosyl)-5-amino-4-imidazolecarboxylate + L-Aspartate <=> ADP + Orthophosphate + 1-(5'-Phosphoribosyl)-5-amino-4-(N-succinocarboxamide)-imidazole (R04591, EC 6.3.2.6). Catalysed by phosphoribosylaminoimidazole-succinocarboxamide synthase: purC (rpr22_CDS215).
* (2S,3S)-3-Hydroxy-2-methylbutanoyl-CoA <=> 2-Methylacetoacetyl-CoA. (2S,3S)-3-Hydroxy-2-methylbutanoyl-CoA + NAD+ <=> 2-Methylacetoacetyl-CoA + NADH + H+ (R04203, EC 1.1.1.35). Catalysed by 3-hydroxyacyl-CoA dehydrogenase / enoyl-CoA hydratase / 3-hydroxybutyryl-CoA epimerase: fadB.
* (2S,3S)-3-Hydroxy-2-methylbutanoyl-CoA <=> 2-Methylbut-2-enoyl-CoA. (2S,3S)-3-Hydroxy-2-methylbutanoyl-CoA <=> 2-Methylbut-2-enoyl-CoA + H2O (R04204, EC 4.2.1.17). Catalysed by 3-hydroxyacyl-CoA dehydrogenase / enoyl-CoA hydratase / 3-hydroxybutyryl-CoA epimerase: fadB.
* 2-Octaprenyl-6-methoxy-1,4-benzoquinone <=> 2-Octaprenyl-3-methyl-6-methoxy-1,4-benzoquinone. 2-Octaprenyl-6-methoxy-1,4-benzoquinone + S-Adenosyl-L-methionine <=> 2-Octaprenyl-3-methyl-6-methoxy-1,4-benzoquinone + S-Adenosyl-L-homocysteine (R04990). Catalysed by demethylmenaquinone methyltransferase / 2-methoxy-6-polyprenyl-1,4-benzoquinol methylase: ubiE.
* 2-Octaprenyl-3-methyl-5-hydroxy-6-methoxy-1,4-benzoquinone <=> Ubiquinone-8. 2-Octaprenyl-3-methyl-5-hydroxy-6-methoxy-1,4-benzoquinone + S-Adenosyl-L-methionine <=> Ubiquinone-8 + S-Adenosyl-L-homocysteine (R05614, EC 2.1.1.64). Catalysed by 2-polyprenyl-6-hydroxyphenyl methylase / 3-demethylubiquinone-9 3-methyltransferase: ubiG.
* Enzyme N6-(dihydrolipoyl)lysine + NAD+ <=> Enzyme N6-(lipoyl)lysine + NADH + H+ (R07618, EC 1.8.1.4). Catalysed by dihydrolipoyl dehydrogenase: lpdA2, lpdA1.

[Other genes on the map]
* ppdK (rpr22_CDS478): Pyruvate, phosphate dikinase precursor [K01006; EC 2.7.9.1]

[Related pathways]
* Glycolysis / Gluconeogenesis; Citrate cycle (TCA cycle); Ubiquinone and other terpenoid-quinone biosynthesis; Arginine biosynthesis; Purine metabolism; Alanine, aspartate and glutamate metabolism; Glycine, serine and threonine metabolism; Monobactam biosynthesis; Cysteine and methionine metabolism; Valine, leucine and isoleucine degradation; Valine, leucine and isoleucine biosynthesis; Lysine biosynthesis; Tryptophan metabolism; Phenylalanine, tyrosine and tryptophan biosynthesis; Cyanoamino acid metabolism; Starch and sucrose metabolism; Streptomycin biosynthesis; Glycerophospholipid metabolism; Glyoxylate and dicarboxylate metabolism; Butanoate metabolism; Pantothenate and CoA biosynthesis; Porphyrin metabolism; Terpenoid backbone biosynthesis; Biosynthesis of various plant secondary metabolites
